A KEGG organism pathway
Organism: Pseudomonas sp. KUIN-1 (Prokaryotes > Bacteria > other Gammaproteobacteria > Pseudomonas)
Derived from the reference map by orthology, which does not show that the pathway is active here.

## Genes
* ku (KUIN1_32020): non-homologous end joining protein Ku [K10979]
* ligD (KUIN1_32010): ATP-dependent DNA ligase [K01971; EC 6.5.1.1]

This pathway is Non-homologous end-joining - Pseudomonas sp. KUIN-1.
KEGG pathway psku03450
Class: Genetic Information Processing > Replication and repair
